AGORA2 Escherichia coli 2845350: Cell wall biosynthesis
Organism: Escherichia coli 2845350
40 reactions and 40 genes.

- CMP + 2 H+ + Plasmenylethanolamine <-> 1-Alkenyl-2-acylglycerol + CDP-ethanolamine(1-) in the cytosol. R07384, encoded by EC2845350_RS01100 or WP_001719679.1. MetaNetX MNXR17268.
- Ethanolamine -> Acetaldehyde + Ammonium in the cytosol. Ethanolamine ammonia-lyase (EC 4.3.1.7), encoded by (EC2845350_RS14605 or WP_000769961.1) or (WP_000372364.1 or EC2845350_RS14600) or (EC2845350_RS07405 or WP_000423742.1). Rhea 15316; KEGG R00749; MetaNetX MNXR97968.
- Ethanolamine + phosphate -> (2-Aminoethyl)phosphonate + Hydrogen peroxide in the cytosol. Ethanolamine phosphorylase (EC 4.99.1.-), encoded by EC2845350_RS19875. MetaNetX MNXR15609.
- Acetyl-CoA + D-Glucosamine 1-phosphate -> N-Acetyl-D-glucosamine 1-phosphate + CoA + H+ in the cytosol. glucosamine-1-phosphate N-acetyltransferase (EC 2.3.1.157), encoded by 1116124.3.4255_5_4.peg. MetaNetX MNXR2417.
- ATP + Ammonium + Undecaprenyl-diphospho-N-acetylmuramoyl-(N-acetylglucosamine)-L-alanyl-D-glutamyl-L-lysyl-D-alanyl-D-alanine -> ADP + H+ + phosphate + Undecaprenyl-diphospho-N-acetylmuramoyl-(N-acetylglucosamine)-L-alanyl-D-glutaminyl-L-lysyl-D-alanyl-D-alanine in the cytosol. glutamine synthetase (uaaAgld) (EC 6.3.1.2), encoded by EC2845350_RS22465. MetaNetX MNXR83019.
- 3-hydroxyadipyl-CoA + NAD+ -> 2 H+ + NADH + 3-Oxoadipyl-CoA in the cytosol. 3-hydroxybutyryl-CoA dehydrogenase (EC 1.1.1.157), no gene assigned.
- Glycerol 3-phosphate + fa6coa,Iso-C16:0 CoA Isohexadecanoyl-CoA <-> 1-hexadecanoyl-sn-glycerol 3-phosphate + CoA in the cytosol. Hexadecanoyl(palmitoyl)-glycerol-3-phosphate O-acyltransferase, encoded by (WP_001272796.1 or EC2845350_RS23335) or (EC2845350_RS07195 and EC2845350_RS18375). MetaNetX MNXR80496.
- D-Glucosamine 1-phosphate <-> D-Glucosamine 6-phosphate in the cytosol. phosphoglucosamine mutase (EC 5.4.2.10), encoded by 1116124.3.3709_3.peg. MetaNetX MNXR4183.
- Glycerol 3-phosphate + Stearoyl-CoA (n-C18:0CoA) -> 1-octadecanoyl-sn-glycerol 3-phosphate + CoA in the cytosol. Stearoyl-glycerol-3-phosphate O-acyltransferase, encoded by (WP_001272796.1 or EC2845350_RS23335) or (EC2845350_RS18375 and EC2845350_RS07195). MetaNetX MNXR92341.
- Glycerol 3-phosphate + Tetradecanoyl-CoA (n-C14:0CoA) <-> 1-tetradecanoyl-sn-glycerol 3-phosphate + CoA in the cytosol. Tetradecanoyl-CoA(myristoyl)-glycerol-3-phosphate O-acyltransferase, encoded by (EC2845350_RS23335 or WP_001272796.1) or (EC2845350_RS18375 and EC2845350_RS07195). MetaNetX MNXR28660.
- dTDP-4-dehydro-6-deoxy-alpha-D-glucose(2-) + L-glutamate -> 2-Oxoglutarate + dTDP-4-amino-4,6-dideoxy-D-galactose in the cytosol. dTDP-4-amino-4,6-dideoxy-D-glucose transaminase (EC 2.6.1.59), encoded by EC2845350_RS22065. MetaNetX MNXR76035.
- Acetyl-CoA + dTDP-4-amino-4,6-dideoxy-D-galactose -> CoA + dTDP-4-acetamido-4,6-dideoxy-D-galactose + H+ in the cytosol. dTDP-4-amino-4,6-dideoxy-D-glucose acetyltransferase (EC 2.3.1.210), encoded by EC2845350_RS22060. MetaNetX MNXR94268.
- dTDP-4-dehydro-6-deoxy-alpha-D-glucose(2-) -> dTDP-4-dehydro-6-deoxy-L-mannose(2-) in the cytosol. DTDP-4-Dehydrorhamnose 3, 5-Epimerase (EC 5.1.3.13), encoded by WP_001100810.1 or EC2845350_RS12570. MetaNetX MNXR74752.
- Myristoyllipoteichoic acid (n=24), linked, unsubstituted + 24 UDP-N-acetyl-alpha-D-glucosamine(2-) <-> 24 H+ + Myristoyllipoteichoic acid (n=24), linked, N-acetyl-D-glucosamine + 24 UDP in the cytosol. myristoyl-lipoteichoic acid synthesis (n=24), linked, N-acetylglucosamine substituted (EC 2.7.8.-), encoded by EC2845350_RS22030. MetaNetX MNXR67455.
- Palmitoyllipoteichoic acid (n=24), linked, unsubstituted + 24 UDP-N-acetyl-alpha-D-glucosamine(2-) <-> 24 H+ + Palmitoyllipoteichoic acid (n=24), linked, N-acetyl-D-glucosamine + 24 UDP in the cytosol. palmitoyl-lipoteichoic acid synthesis (n=24), linked, N-acetylglucosamine substituted (EC 2.7.8.-), encoded by EC2845350_RS22030. MetaNetX MNXR67454.
- Stearoyllipoteichoic acid (n=24), linked, unsubstituted + 24 UDP-N-acetyl-alpha-D-glucosamine(2-) <-> 24 H+ + Stearoyllipoteichoic acid (n=24), linked, N-acetyl-D-glucosamine + 24 UDP in the cytosol. stearoyl-lipoteichoic acid synthesis (n=24), linked, N-acetylglucosamine substituted (EC 2.7.8.-), encoded by EC2845350_RS22030. MetaNetX MNXR67456.
- Anteisopentadecanoyllipoteichoic acid (n=24), linked, unsubstituted + 24 UDP-N-acetyl-alpha-D-glucosamine(2-) <-> Anteisopentadecanoyllipoteichoic acid (n=24), linked, N-acetyl-D-glucosamine + 24 H+ + 24 UDP in the cytosol. anteisopentadecanoyl-lipoteichoic acid synthesis (n=24), linked, N-acetylglucosamine substituted (EC 2.7.8.-), encoded by EC2845350_RS22030. MetaNetX MNXR67461.
- Anteisoheptadecanoyllipoteichoic acid (n=24), linked, unsubstituted + 24 UDP-N-acetyl-alpha-D-glucosamine(2-) <-> Anteisoheptadecanoyllipoteichoic acid (n=24), linked, N-acetyl-D-glucosamine + 24 H+ + 24 UDP in the cytosol. anteisoheptadecanoyl-lipoteichoic acid synthesis (n=24), linked, N-acetylglucosamine substituted (EC 2.7.8.-), encoded by EC2845350_RS22030. MetaNetX MNXR67458.
- Isotetradecanoyllipoteichoic acid (n=24), linked, unsubstituted + 24 UDP-N-acetyl-alpha-D-glucosamine(2-) <-> 24 H+ + Isotetradecanoyllipoteichoic acid (n=24), linked, N-acetyl-D-glucosamine + 24 UDP in the cytosol. isotetradecanoyl-lipoteichoic acid synthesis (n=24), linked, N-acetylglucosamine substituted (EC 2.7.8.-), encoded by EC2845350_RS22030. MetaNetX MNXR67459.
- Isopentadecanoyllipoteichoic acid (n=24), linked, unsubstituted + 24 UDP-N-acetyl-alpha-D-glucosamine(2-) <-> 24 H+ + Isopentadecanoyllipoteichoic acid (n=24), linked, N-acetyl-D-glucosamine + 24 UDP in the cytosol. isopentadecanoyl-lipoteichoic acid synthesis (n=24), linked, N-acetylglucosamine substituted (EC 2.7.8.-), encoded by EC2845350_RS22030. MetaNetX MNXR67460.
- Isohexadecanoyllipoteichoic acid (n=24), linked, unsubstituted + 24 UDP-N-acetyl-alpha-D-glucosamine(2-) <-> 24 H+ + Isohexadecanoyllipoteichoic acid (n=24), linked, N-acetyl-D-glucosamine + 24 UDP in the cytosol. isohexadecanoyl-lipoteichoic acid synthesis (n=24), linked, N-acetylglucosamine substituted (EC 2.7.8.-), encoded by EC2845350_RS22030. MetaNetX MNXR67462.
- Isoheptadecanoyllipoteichoic acid (n=24), linked, unsubstituted + 24 UDP-N-acetyl-alpha-D-glucosamine(2-) <-> 24 H+ + Isoheptadecanoyllipoteichoic acid (n=24), linked, N-acetyl-D-glucosamine + 24 UDP in the cytosol. isoheptadecanoyl-lipoteichoic acid synthesis (n=24), linked, N-acetylglucosamine substituted (EC 2.7.8.-), encoded by EC2845350_RS22030. MetaNetX MNXR67457.
- 45 UDP-N-acetyl-D-galactosamine(2-) + 45 UDP-D-glucuronate <-> 45 H+ + teichuronic acid (GlcA + GalNac, 45 repeating unit) + 45 UDP + 45 UMP in the cytosol. teichuronic acid n=45 unlinked GalNAc-GlcA repeated, encoded by unknown gene and EC2845350_RS12565 and unknown genes. MetaNetX MNXR67395.
- H+ + NADPH + UDP-N-acetyl-3-O-(1-carboxyvinyl)-D-glucosamine -> NADP+ + UDP-N-acetylmuramate in the cytosol. UDP-N-acetylenolpyruvoylglucosamine reductase (EC 1.1.1.158), encoded by WP_001016666.1 or EC2845350_RS01715. MetaNetX MNXR55988.
- L-alanine + ATP + UDP-N-acetylmuramate -> ADP + H+ + phosphate + UDP-N-acetylmuramoyl-L-alanine in the cytosol. UDP-N-acetylmuramoyl-L-alanine synthetase (EC 6.3.2.8), encoded by EC2845350_RS01120 or (WP_000919231.1 or WP_001400106.1). MetaNetX MNXR55986.
- ATP + D-Glutamate + UDP-N-acetylmuramoyl-L-alanine -> ADP + H+ + phosphate + UDP-N-acetylmuramoyl-L-alanyl-D-glutamate in the cytosol. UDP-N-acetylmuramoyl-L-alanyl-D-glutamate synthetase (EC 6.3.2.9), encoded by EC2845350_RS01105. MetaNetX MNXR5205.
- ATP + L-lysine + UDP-N-acetylmuramoyl-L-alanyl-D-glutamate <-> ADP + H+ + phosphate + UDP-N-acetylmuramoyl-L-alanyl-alpha-D-glutamyl-L-lysine in the cytosol. UDP-N-acetylmuramoyl-L-alanyl-D-glutamate:L-lysine ligase, encoded by WP_000192742.1 or EC2845350_RS16855.
- meso-2,6-Diaminoheptanedioate + ATP + UDP-N-acetylmuramoyl-L-alanyl-D-glutamate -> ADP + H+ + phosphate + UDP-N-acetylmuramoyl-L-alanyl-D-gamma-glutamyl-meso-2,6-diaminopimelate in the cytosol. UDP-N-acetylmuramoyl-L-alanyl-D-glutamyl-meso-2,6-diaminopimelate synthetase (EC 6.3.2.13), encoded by EC2845350_RS01090. MetaNetX MNXR5186.
- D-Alanyl-D-alanine + ATP + UDP-N-acetylmuramoyl-L-alanyl-D-gamma-glutamyl-meso-2,6-diaminopimelate -> ADP + H+ + phosphate + UDP-N-acetylmuramoyl-L-alanyl-D-glutamyl-meso-2,6-diaminopimeloyl-D-alanyl-D-alanine in the cytosol. UDP-N-acetylmuramoyl-L-alanyl-D-glutamyl-meso-2,6-diaminopimeloyl-D-alanyl-D-alanine synthetase (EC 6.3.2.15), no gene assigned. MetaNetX MNXR5251.
- Undecaprenyl phosphate + UDP-N-acetylmuramoyl-L-alanyl-D-glutamyl-meso-2,6-diaminopimeloyl-D-alanyl-D-alanine -> Undecaprenyl-diphospho-N-acetylmuramoyl-L-alanyl-D-glutamyl-meso-2,6-diaminopimeloyl-D-alanyl-D-alanine + UMP in the cytosol. phospho-N-acetylmuramoyl-pentapeptide-transferase (meso-2,6-diaminopimelate) (EC 2.7.8.13), encoded by EC2845350_RS01100 or WP_001719679.1. MetaNetX MNXR4101.
- UDP-N-acetyl-alpha-D-glucosamine(2-) + Undecaprenyl-diphospho-N-acetylmuramoyl-L-alanyl-D-glutamyl-meso-2,6-diaminopimeloyl-D-alanyl-D-alanine -> H+ + Undecaprenyl-diphospho-N-acetylmuramoyl-(N-acetylglucosamine)-L-ala-D-glu-meso-2,6-diaminopimeloyl-D-ala-D-ala + UDP in the cytosol. UDP-N-acetylglucosamine-N-acetylmuramyl-(pentapeptide)pyrophosphoryl-undecaprenol N-acetylglucosamine transferase (EC 2.4.1.227), encoded by WP_001511413.1 or EC2845350_RS01115. MetaNetX MNXR55985.
- ATP + Ammonium + Undecaprenyl-diphospho-N-acetylmuramoyl-(N-acetylglucosamine)-L-ala-D-glu-meso-2,6-diaminopimeloyl-D-ala-D-ala -> ADP + H+ + phosphate + Undecaprenyl-diphospho-N-acetylmuramoyl-(N-acetylglucosamine)-L-alanyl-D-glutaminyl-meso-2,6-diaminopimeloyl-D-alanyl-D-alanine in the cytosol. glutamine synthetase (uaagmda) (EC 6.3.1.2), encoded by EC2845350_RS22465. MetaNetX MNXR83021.
- Peptidoglycan polymer (n-1 subunits) + H+ + Undecaprenyl-diphospho-N-acetylmuramoyl-(N-acetylglucosamine)-L-ala-D-glu-meso-2,6-diaminopimeloyl-D-ala-D-ala -> Peptidoglycan polymer (n subunits) + CO2 + Undecaprenyl diphosphate in the cytosol. Peptidoglycan subunit synthesis, encoded by EC2845350_RS01420 or EC2845350_RS20020. MetaNetX MNXR67415.
- H2O + Undecaprenyl diphosphate -> H+ + phosphate + Undecaprenyl phosphate in the cytosol. undecaprenyl-diphosphatase (EC 3.6.1.27), encoded by EC2845350_RS18365 or WP_001281927.1 or WP_001491861.1. MetaNetX MNXR55989.
- UDP-N-acetyl-alpha-D-glucosamine(2-) + Undecaprenyl phosphate -> UMP + Undecaprenyl diphospho N-acetyl-glucosamine in the cytosol. UDP-N-acetylglucosamine:undecaprenylphosphate N-acetylglucosamine -1-phosphate transferase (EC 2.7.8.33), encoded by EC2845350_RS22030. MetaNetX MNXR81467.
- UDP-N-acetylmuramoyl-L-alanyl-gamma-D-glutamyl-L-lysyl-D-alanyl-D-alanine + Undecaprenyl phosphate -> Undecaprenyl-diphospho-N-acetylmuramoyl-L-alanyl-gamma-D-glutamyl-L-lysyl-D-alanyl-D-alanine + UMP in the cytosol. phospho-N-acetylmuramoyl-pentapeptide-transferase (gamma-glutamate) (EC 2.7.8.13), encoded by EC2845350_RS01100 or WP_001719679.1. MetaNetX MNXR55822.
- Undecaprenyl-diphospho-N-acetylmuramoyl-L-alanyl-gamma-D-glutamyl-L-lysyl-D-alanyl-D-alanine + UDP-N-acetyl-alpha-D-glucosamine(2-) -> H+ + Undecaprenyl-diphospho-N-acetylmuramoyl-(N-acetylglucosamine)-L-alanyl-gamma-D-glutamyl-L-lysyl-D-alanyl-D-alanine + UDP in the cytosol. UDP-N-acetylglucosamine-N-acetylmuramyl-(pentapeptide)pyrophosphoryl-undecaprenol N-acetylglucosamine transferase (EC 2.4.1.227), encoded by WP_001511413.1 or EC2845350_RS01115. MetaNetX MNXR55984.
- ATP + Ammonium + Undecaprenyl-diphospho-N-acetylmuramoyl-(N-acetylglucosamine)-L-alanyl-gamma-D-glutamyl-L-lysyl-D-alanyl-D-alanine -> ADP + H+ + phosphate + Undecaprenyl-diphospho-N-acetylmuramoyl-(N-acetylglucosamine)-L-alanyl-D-isoglutaminyl-L-lysyl-D-alanyl-D-alanine in the cytosol. glutamine synthetase (uaaGgla) (EC 6.3.1.2), encoded by EC2845350_RS22465. MetaNetX MNXR83020.
- Farnesyl diphosphate + 8 Isopentenyl diphosphate -> 8 Diphosphate + Undecaprenyl diphosphate in the cytosol. Undecaprenyl diphosphate synthase (EC 2.5.1.31), encoded by EC2845350_RS01540. MetaNetX MNXR55990.
- 2-Octaprenyl-6-methoxy-1,4-benzoquinone + S-Adenosyl-L-methionine -> 2-Octaprenyl-3-methyl-6-methoxy-1,4-benzoquinone + S-Adenosyl-L-homocysteine + H+ in the cytosol. URFGTT (EC 2.1.1.-), encoded by 1116124.3.4351_13.peg. MetaNetX MNXR56039.